1 2 Propanediol Catabolism in an organism or community that the file does not name
Subsystem of P1_C10 (Mvgnu/glyclact), a genome-scale metabolic model of an organism or community that the file does not name. It holds 3 reactions and 9 genes.
The model file names no subsystems; reactions are grouped by the subsystem or pathway that their identifiers have in BiGG, VMH, KEGG or MetaCyc, so a group may be only a fragment of its pathway.

reaction | equation | compartment | EC | gene rule | PMID
R Propane 1 2 diol dehydratase | (R)-Propane-1,2-diol -> H2O + Propanal | cytosol | - | NLLLEJLF_00041 and NLLLEJLF_00042 and NLLLEJLF_00043 and NLLLEJLF_00044 and NLLLEJLF_00045 | -
Alcohol dehydrogenase Propanal | H+ + NADH + Propanal <-> NAD+ + 1-Propanol | cytosol | 1.1.1.1, 1.1.1.2, 1.1.1.202, 1.1.1.21, 1.1.1.51 | NLLLEJLF_00033 or NLLLEJLF_00358 or NLLLEJLF_03995 | -
Methylmalonate-semialdehyde dehydrogenase (propanol) | CoA + NAD+ + Propanal -> H+ + NADH + Propanoyl-CoA | cytosol | 1.2.1.87 | NLLLEJLF_00034 | -

Genes: NLLLEJLF_00041, NLLLEJLF_00042, NLLLEJLF_00043, NLLLEJLF_00044, NLLLEJLF_00045, NLLLEJLF_00033, NLLLEJLF_00358, NLLLEJLF_03995, NLLLEJLF_00034